Ubiquinone and other terpenoid-quinone biosynthesis in Clostridium difficile BI1
Subsystem of Path2Models BMID000000142160, a genome-scale metabolic model of Clostridium difficile BI1. It holds 3 reactions and 7 genes.
The model assigns no subsystems; reactions are grouped by the KEGG pathway of their KEGG reaction, so a group may be only a fragment of its pathway. Arrows are two-way because the pipeline did not curate directions.

1. L-tyrosine:2-oxoglutarate aminotransferase (MNXR32524_i), EC 2.6.1.1, 2.6.1.5, 2.6.1.57, 2.6.1.9
   2-oxoglutarate + L-tyrosine zwitterion <=> 3-(4-hydroxyphenyl)pyruvate + L-glutamate  (intracellular)
   Genes: CDBI1_00605 or CDBI1_06150 or CDBI1_13825 or CDBI1_07270 or CDBI1_10685 or CDBI1_11520
   KEGG R00734

2. 2-polyprenylphenol,NADPH:oxygen oxidoreductase (6-hydroxylating) (MNXR18370_i)
   H2O + NADP(+) + 2-Polyprenyl-6-hydroxyphenol <=> H(+) + dioxygen + 2-Polyprenylphenol + NADPH  (intracellular)
   Genes: CDBI1_13390
   KEGG R08768

3. R04987 (MNXR15867_i), EC 1.14.13.-
   3-(all-trans-octaprenyl)benzene-1,2-diol + H2O + NADP(+) <=> H(+) + 2-octaprenylphenol + dioxygen + NADPH  (intracellular)
   Genes: CDBI1_13390
   KEGG R04987

Genes: CDBI1_00605, CDBI1_06150, CDBI1_13825, CDBI1_07270, CDBI1_10685, CDBI1_11520, CDBI1_13390